Model Exported from COBRA Toolbox (emilpaulitz/PCM): MetaCyc:pyridoxal 5'-phosphate salvage I
Organism: an organism or community that the file does not name
4 reactions and 2 genes.

1. pyridoxine 5'-phosphate:oxygen oxidoreductase (R00278)
   O2, oxygen + Pyridoxine phosphate → Pyridoxal phosphate + Hydrogen peroxide  (chloroplast)
   Genes: ATBur_0_5G49040
   Note: Imported from aragem model, gpr from Uniprot

2. pyridoxamine-5'-phosphate:oxygen oxidoreductase (deaminating) (R00277)
   H2O, water + O2, oxygen + H+, proton + Pyridoxamine phosphate → Pyridoxal phosphate + Hydrogen peroxide + Ammonia  (chloroplast)
   Genes: ATBur_0_5G49040
   Note: Imported from aragem model, gpr from Uniprot

3. pyridoxine:NADP+ 4-oxidoreductase (R01708)
   Nicotinamide adenine dinucleotide phosphate + Pyridoxine → Nicotinamide adenine dinucleotide phosphate - reduced + H+, proton + Pyridoxal  (chloroplast)
   Genes: ATBur_0_5G52430
   Note: Imported from aragem model, gpr from Uniprot

4. pyridoxine:NADP+ 4-oxidoreductase (reversible) (R01708_REV)
   Nicotinamide adenine dinucleotide phosphate - reduced + H+, proton + Pyridoxal → Nicotinamide adenine dinucleotide phosphate + Pyridoxine  (chloroplast)
   Genes: ATBur_0_5G52430
   Note: Imported from aragem model, gpr from Uniprot

Genes: ATBur_0_5G49040, ATBur_0_5G52430